AGORA2 Streptococcus salivarius 57 I: Purine synthesis
Organism: Streptococcus salivarius 57 I
11 reactions and 10 genes.

- N6-(1,2-Dicarboxyethyl)-AMP ⇌ AMP + Fumarate in the cytosol. adenylsuccinate lyase (EC 4.3.2.2), encoded by Streptococcus_salivarius_57_I__.RAST.CDS.1948.
- (S)-2-[5-Amino-1-(5-phospho-D-ribosyl)imidazole-4-carboxamido]succinate ⇌ 5-Amino-1-(5-Phospho-D-ribosyl)imidazole-4-carboxamide + Fumarate in the cytosol. adenylosuccinate lyase (EC 4.3.2.2), encoded by Streptococcus_salivarius_57_I__.RAST.CDS.1948.
- 10-Formyltetrahydrofolate + 5-Amino-1-(5-Phospho-D-ribosyl)imidazole-4-carboxamide ⇌ 5-Formamido-1-(5-phospho-D-ribosyl)imidazole-4-carboxamide + 5,6,7,8-Tetrahydrofolate in the cytosol. Phosphoribosylaminoimidazolecarboxamide Formyltransferase (EC 2.1.2.3), encoded by 1046629.4.1891_12.peg.
- Water + IMP ⇌ 5-Formamido-1-(5-phospho-D-ribosyl)imidazole-4-carboxamide in the cytosol. IMP Cyclohydrolase (EC 2.1.2.3, 3.5.4.10), encoded by 1046629.4.1891_12.peg.
- L-glutamine + Water + 5-Phospho-alpha-D-ribose 1-diphosphate → L-glutamate + Diphosphate + 5-Phospho-beta-D-ribosylamine in the cytosol. Glutamine Phosphoribosyldiphosphate Amidotransferase (EC 2.4.2.14), encoded by 1046629.4.1894.peg.
- ATP + Glycine + 5-Phospho-beta-D-ribosylamine → ADP + N1-(5-Phospho-D-ribosyl)glycinamide + proton + hydrogenphosphate in the cytosol. phosphoribosylglycinamide synthetase (EC 6.3.4.13), encoded by 1046629.4.1890.peg.
- 10-Formyltetrahydrofolate + N1-(5-Phospho-D-ribosyl)glycinamide → N2-Formyl-N1-(5-phospho-D-ribosyl)glycinamide + proton + 5,6,7,8-Tetrahydrofolate in the cytosol. phosphoribosylglycinamide formyltransferase, irreversible (EC 2.1.2.2), encoded by 1046629.4.1892_3.peg.
- ATP + N2-Formyl-N1-(5-phospho-D-ribosyl)glycinamide + L-glutamine + Water → ADP + 2-(Formamido)-N1-(5-phospho-D-ribosyl)acetamidine + L-glutamate + proton + hydrogenphosphate in the cytosol. Phosphoribosylformylglycinamidine Synthase (EC 6.3.5.3), encoded by 1046629.4.1895_5_6.peg or 1046629.4.1895_5_6.peg.
- ATP + 2-(Formamido)-N1-(5-phospho-D-ribosyl)acetamidine → ADP + 5-amino-1-(5-phospho-D-ribosyl)imidazole + 2 proton + hydrogenphosphate in the cytosol. phosphoribosylaminoimidazole synthase (EC 6.3.3.1), encoded by 1046629.4.1893_8.peg.
- 5-amino-1-(5-phospho-D-ribosyl)imidazole + ATP + Bicarbonate → 5-amino-1-(5-phospho-D-ribosyl)imidazole-4-carboxylate + ADP + proton + hydrogenphosphate in the cytosol. Phosphoribosylaminoimidazole carboxylase (EC 4.1.1.21), encoded by 1046629.4.1888_9.peg or 1046629.4.1889_22.peg.
- 5-amino-1-(5-phospho-D-ribosyl)imidazole-4-carboxylate + L-aspartate + ATP → (S)-2-[5-Amino-1-(5-phospho-D-ribosyl)imidazole-4-carboxamido]succinate + ADP + proton + hydrogenphosphate in the cytosol. phosphoribosylaminoimidazolesuccinocarboxamide synthase (EC 6.3.2.6), encoded by 1046629.4.1896_10.peg.

Genes: Streptococcus_salivarius_57_I__.RAST.CDS.1948, 1046629.4.1891_12.peg, 1046629.4.1888_9.peg, 1046629.4.1889_22.peg, 1046629.4.1892_3.peg, 1046629.4.1894.peg, 1046629.4.1890.peg, 1046629.4.1893_8.peg, 1046629.4.1896_10.peg, 1046629.4.1895_5_6.peg